Glycine, serine and threonine metabolism in Helicobacter cinaedi CCUG 18818 = ATCC BAA-847
Subsystem of 1206745.3 (emmamglass/PATHGENN), a genome-scale metabolic model of Helicobacter cinaedi CCUG 18818 = ATCC BAA-847. It holds 18 reactions and 22 genes.
The model file names no subsystems; reactions are grouped by the subsystem or pathway that their identifiers have in BiGG, VMH, KEGG or MetaCyc, so a group may be only a fragment of its pathway.
Identifiers like hcb:HCBAA847_2089 are KEGG genes, often of other species, which seem to stand in for this genome's matching genes.

1. L-O-Phosphoserine phosphohydrolase (rxn30983_c), EC 3.1.3.3
   phosphoserine + H2O => L-Serine + Phosphate  (cytosol)
   Genes: hcb:HCBAA847_2089

2. Serine--Glyoxylate Aminotransferase (rxn33134_c), EC 2.6.1.45
   Glyoxalate + L-Serine <=> Hydroxypyruvate + Glycine  (cytosol)
   Genes: paru:CYR75_05580

3. Glycine Transaminase (rxn35212_c), EC 2.6.1.4, 2.6.1.44
   Glyoxalate + L-Glutamate <=> Glycine + 2-Oxoglutarate  (cytosol)
   Genes: paru:CYR75_05580

4. 5,10-Methylenetetrahydrofolate:glycine hydroxymethyltransferase (rxn38130_c), EC 2.1.2.1
   L-Serine + Tetrahydrofolate <=> H2O + Glycine + 5-10-Methylenetetrahydrofolate  (cytosol)
   Genes: hcb:HCBAA847_1121

5. Serine--Pyruvate Aminotransferase (rxn33642_c), EC 2.6.1.51
   Pyruvate + L-Serine <=> L-Alanine + Hydroxypyruvate  (cytosol)
   Genes: paru:CYR75_05580

6. D-Glycerate Dehydrogenase (rxn27943_c), EC 1.1.1.26, 1.1.1.29, 1.1.1.81
   NAD + Glycerate <=> NADH + H+ + Hydroxypyruvate  (cytosol)
   Genes: hcp:HCN_1567

7. Tryptophan Synthase (rxn33994_c), EC 4.2.1.20
   L-Serine + Indoleglycerol phosphate <=> H2O + L-Tryptophan + Glyceraldehyde3-phosphate  (cytosol)
   Genes: hcp:HCN_1046 or hcp:HCN_1045 or hcb:HCBAA847_0929

8. L-Serine Ammonia-Lyase (rxn32961_c), EC 4.2.1.13, 4.3.1.17, 4.3.1.19
   L-Serine => NH3 + Pyruvate  (cytosol)
   Genes: hcp:HCN_1276 or cha:CHAB381_1373 or hcb:HCBAA847_2058

9. Cdp-Diacylglycerol:L-Serine 3-Phosphatidyltransferase (rxn06044_c), EC 2.7.8.8
   L-Serine + CDP-diacylglycerol <=> CMP + H+ + ps_BS  (cytosol)
   Genes: hcp:HCN_0342

10. Creatine amidinohydrolase (rxn01142_c), EC 3.5.3.3
   Creatine + H2O => Urea + Sarcosine  (cytosol)
   Genes: glu:F0M17_13405 or mamo:A6B35_32655

11. Aspartate Kinase (rxn27724_c), EC 2.7.2.4
   L-Aspartate + ATP <=> 4-Phospho-L-aspartate + ADP  (cytosol)
   Genes: hcp:HCN_0278

12. Aspartate-Semialdehyde Dehydrogenase (rxn33374_c), EC 1.2.1.11
   NADPH + H+ + 4-Phospho-L-aspartate <=> L-Aspartate4-semialdehyde + NADP + Phosphate  (cytosol)
   Genes: hcp:HCN_0909 or kci:CKCE_0405

13. Homoserine Dehydrogenase (rxn27933_c), EC 1.1.1.3
   NAD + L-Homoserine <=> NADH + H+ + L-Aspartate4-semialdehyde  (cytosol)
   Genes: hcp:HCN_1004

14. Homoserine Dehydrogenase (rxn27932_c), EC 1.1.1.3
   NADP + L-Homoserine <=> NADPH + H+ + L-Aspartate4-semialdehyde  (cytosol)
   Genes: hcp:HCN_1004

15. ATP:L-homoserine O-phosphotransferase (rxn38153_c), EC 2.7.1.39
   L-Homoserine + ATP => ADP + H+ + O-Phospho-L-homoserine  (cytosol)
   Genes: hcb:HCBAA847_0076

16. O-Phospho-L-homoserine phospho-lyase (adding water) (rxn31088_c), EC 4.2.3.1, 4.2.99.2
   O-Phospho-L-homoserine + H2O => L-Threonine + Phosphate  (cytosol)
   Genes: chyo:CHH_0674 or hcb:HCBAA847_0422

17. L-serine dehydratase (rxn30143_c), EC 4.3.1.19
   L-Threonine => NH3 + 2-Oxobutyrate  (cytosol)
   Genes: cha:CHAB381_1373 or hcb:HCBAA847_2058

18. Phosphoglycerate Dehydrogenase (rxn31801_c), EC 1.1.1.95
   NAD + 3-Phosphoglycerate <=> 3-Phosphonooxypyruvate + NADH + H+  (cytosol)
   Genes: hcb:HCBAA847_0690 or lmay:DPV73_16030

Genes: hcb:HCBAA847_2089, glu:F0M17_13405, mamo:A6B35_32655, chyo:CHH_0674, hcb:HCBAA847_0422, paru:CYR75_05580, hcp:HCN_0278, hcb:HCBAA847_0076, hcp:HCN_1046, hcp:HCN_1045, hcb:HCBAA847_0929, hcb:HCBAA847_1121, hcb:HCBAA847_0690, lmay:DPV73_16030, hcp:HCN_1567, hcp:HCN_0909, kci:CKCE_0405, hcp:HCN_1276, cha:CHAB381_1373, hcb:HCBAA847_2058, hcp:HCN_0342, hcp:HCN_1004